TBE6-bin-05_model_KBase_model (celawson87/reverseEcology): genome-scale metabolic model of an organism or community that the file does not name
File TBE6-bin-05.xml in the GitHub repository celawson87/reverseEcology.

The model has 892 reactions, 1081 metabolites and 506 genes. Metabolites by compartment: cytosol_0 981, extracellular_0 100.
The model file names no subsystems; reactions are grouped by the subsystem or pathway that their identifiers have in BiGG, VMH, KEGG or MetaCyc, so a group may be only a fragment of its pathway.

Subsystems (reactions, genes):
- Reactions with no subsystem: 246, 203
- Transport: 55, 61
- Exchange and demand reactions: 51, 0
- Purine metabolism: 41, 31
- Pyrimidine metabolism: 30, 31
- Fatty acid biosynthesis: 26, 11
- Arginine and proline metabolism: 24, 21
- Glycine, serine and threonine metabolism: 21, 26
- Glycolysis / Gluconeogenesis: 19, 29
- Phenylalanine, tyrosine and tryptophan biosynthesis: 17, 16
- Amino sugar and nucleotide sugar metabolism: 15, 13
- Histidine metabolism: 14, 19
- Alanine, aspartate and glutamate metabolism: 14, 14
- Cysteine and methionine metabolism: 11, 16
- Pantothenate and CoA biosynthesis: 11, 11
- Terpenoid backbone biosynthesis: 11, 8
- Pentose phosphate pathway: 11, 10
- Folate biosynthesis: 10, 6
- Citrate cycle (TCA cycle): 10, 9
- Nicotinate and nicotinamide metabolism: 10, 10
- One carbon pool by folate: 10, 6
- Valine, leucine and isoleucine biosynthesis: 10, 6
- Vitamin B6 metabolism: 9, 7
- Fructose and mannose metabolism: 9, 11
- Starch and sucrose metabolism: 8, 11
- Tryptophan metabolism: 8, 5
- Peptidoglycan biosynthesis: 7, 5
- Propanoate metabolism: 7, 5
- Valine, leucine and isoleucine degradation: 7, 3
- Naphthalene degradation: 7, 4
- Pyruvate metabolism: 7, 8
- Pentose and glucuronate interconversions: 6, 8
- Glycerophospholipid metabolism: 6, 4
- Anthocyanin biosynthesis: 6, 1
- Ubiquinone and other terpenoid-quinone biosynthesis: 6, 7
- Carotenoid biosynthesis: 5, 2
- beta-Alanine metabolism: 5, 9
- Lysine biosynthesis: 5, 4
- Galactose metabolism: 5, 5
- Primary bile acid biosynthesis: 4, 2
- Streptomycin biosynthesis: 4, 5
- D-Glutamine and D-glutamate metabolism: 4, 5
- Porphyrin and chlorophyll metabolism: 4, 4
- Glyoxylate and dicarboxylate metabolism: 4, 5
- Sphingolipid metabolism: 3, 3
- Methane metabolism: 3, 4
- Inositol phosphate metabolism: 3, 3
- Atrazine degradation: 3, 2
- Geraniol degradation: 3, 1
- Drug metabolism - cytochrome P450: 3, 3
- Tyrosine metabolism: 3, 5
- Glycerolipid metabolism: 3, 9
- Flavone and flavonol biosynthesis: 2, 2
- Limonene and pinene degradation: 2, 1
- Ascorbate and aldarate metabolism: 2, 2
- Riboflavin metabolism: 2, 1
- Carbon fixation in photosynthetic organisms: 2, 3
- Ether lipid metabolism: 2, 1
- Polycyclic aromatic hydrocarbon degradation: 2, 1
- Lysine degradation: 2, 1
- Chloroalkane and chloroalkene degradation: 2, 3
- Butanoate metabolism: 2, 2
- sophoraflavanone G biosynthesis: 2, 2
- Phenylalanine metabolism: 2, 3
- Glutathione metabolism: 2, 7
- aerobic respiration I (cytochrome c): 2, 3
- Thiamine metabolism: 2, 2
- Zeatin biosynthesis: 2, 1
- long-chain fatty acid activation: 2, 1
- Drug metabolism - other enzymes: 2, 2
- Biosynthesis of siderophore group nonribosomal peptides: 1, 2
- superpathway of purines degradation in plants: 1, 1
- (aminomethyl)phosphonate degradation: 1, 1
- pyruvate fermentation to opines: 1, 1
- citrate lyase activation: 1, 2
- Clavulanic acid biosynthesis: 1, 1
- Indole alkaloid biosynthesis: 1, 1
- Taurine and hypotaurine metabolism: 1, 1
- superpathway of chorismate metabolism: 1, 1
- Phenylpropanoid biosynthesis: 1, 1
- Nitrogen metabolism: 1, 1
- Fatty Acid Degradation: 1, 3
- heterolactic fermentation: 1, 1
- ATP biosynthesis: 1, 6
- D-Alanine metabolism: 1, 1
- Caprolactam degradation: 1, 1
- Lipopolysaccharide biosynthesis: 1, 1
- lactose degradation II: 1, 1
- Cyanoamino acid metabolism: 1, 1
- ophiobolin F biosynthesis: 1, 1
- enterobacterial common antigen biosynthesis: 1, 2
- Metabolism of xenobiotics by cytochrome P450: 1, 3
- Retinol metabolism: 1, 3
- L-lysine biosynthesis V: 1, 1
- Sesquiterpenoid and triterpenoid biosynthesis: 1, 1
- Carbon fixation pathways in prokaryotes: 1, 2
- superpathway of cytosolic glycolysis (plants), pyruvate dehydrogenase and TCA cycle: 1, 1
- superpathway of histidine, purine, and pyrimidine biosynthesis: 1, 2
- sedoheptulose bisphosphate bypass: 1, 1
- Glycosphingolipid biosynthesis - ganglio series: 1, 1
- pentose phosphate pathway (oxidative branch) I: 1, 1
- 2'-deoxymugineic acid phytosiderophore biosynthesis: 1, 2

Biomass reaction GramPositiveBiomass auto biomass: 0.00858713 Diisoheptadecanoylphosphatidylglycerol + 0.00793966 K+ + 0.261005 L-Glutamate + 0.00793966 Pyridoxal phosphate + 0.00180606 Isoheptadecanoyllipoteichoic acid (n=24), linked, D-alanine substituted + 0.00793966 Co2+ + 0.267561 L-Alanine + 0.00793966 TPP + 0.00180606 Isoheptadecanoyllipoteichoic acid (n=24), linked, unsubstituted + 0.00793966 Tetrahydrofolate + 0.00793966 Zn2+ + 0.0134367 dATP + 0.00180606 Stearoyllipoteichoic acid (n=24), linked, unsubstituted + 0.270429 L-Isoleucine + 0.00180606 glycerol teichoic acid (n=45), linked, glucose substituted + 0.00180606 Anteisoheptadecanoyllipoteichoic acid (n=24), linked, N-acetyl-D-glucosamine + 0.113498 L-Methionine + 0.00793966 Cu2+ + 0.0261242 CTP + 0.00793966 5-Methyltetrahydrofolate + 0.00793966 Riboflavin + 0.00180606 Isoheptadecanoyllipoteichoic acid (n=24), linked, glucose substituted + 41.2914 ATP + 0.00793966 NADP + 0.00793966 10-Formyltetrahydrofolate + 0.00793966 Menaquinone 8 + 0.0134367 dCTP + 0.00793966 Putrescine + 0.307716 L-Valine + 0.0544956 L-Tryptophan + 0.00793966 S-Adenosyl-L-methionine + 0.00793966 Spermidine + 0.056954 L-Cysteine + 0.0134367 dGTP + 0.00793966 GSH + 0.00858713 Dianteisoheptadecanoylphosphatidylglycerol + 0.00180606 Anteisoheptadecanoyllipoteichoic acid (n=24), linked, D-alanine substituted + 0.00793966 Calomide + 0.00858713 Anteisoheptadecanoylcardiolipin (B. subtilis) + 0.148326 L-Asparagine + DNA replication + 0.148326 L-Aspartate + 0.0424026 GTP + 0.00858713 Phosphatidylglycerol dioctadecanoyl + 0.00180606 glycerol teichoic acid (n=45), linked, unsubstituted + 0.323695 L-Lysine + 0.00858713 Isoheptadecanoylcardiolipin (B. subtilis) + 0.00793966 Siroheme + 0.00793966 FAD + 0.261005 L-Glutamine + 0.00793966 2-Demethylmenaquinone 8 + 0.193398 L-Arginine + 0.00180606 Peptidoglycan polymer (n subunits) + 41.257 H+ + 0.00793966 Ubiquinone-8 + Protein biosynthesis + RNA transcription + 0.00180606 Anteisoheptadecanoyllipoteichoic acid (n=24), linked, unsubstituted + 0.00858713 Dianteisoheptadecanoylphosphatidylethanolamine + 0.00180606 Bactoprenyl diphosphate + 0.0134367 TTP + 0.0282247 UTP + 0.00858713 Diisoheptadecanoylphosphatidylethanolamine + 0.00793966 CoA + 0.409331 Glycine + 0.00793966 Mg + 0.00180606 Stearoyllipoteichoic acid (n=24), linked, glucose substituted + 0.00793966 fe3 + 0.00793966 Mn2+ + 0.00180606 glycerol teichoic acid (n=45), linked, D-ala substituted + 0.00793966 Cl- + 0.34746 L-Leucine + 0.176189 L-Phenylalanine + 0.00793966 ACP + 0.0819482 L-Histidine + 0.00180606 Stearoyllipoteichoic acid (n=24), linked, N-acetyl-D-glucosamine + 0.00180606 tcam + 0.00180606 Anteisoheptadecanoyllipoteichoic acid (n=24), linked, glucose substituted + 0.00180606 Isoheptadecanoyllipoteichoic acid (n=24), linked, N-acetyl-D-glucosamine + 0.00793966 NAD + 0.216753 L-Serine + 0.161028 L-Proline + 0.11104 L-Tyrosine + 0.00858713 phosphatidylethanolamine dioctadecanoyl + 0.00793966 Fe2+ + 0.00793966 Heme + 0.186842 L-Threonine + 0.00858713 Stearoylcardiolipin (B. subtilis) + 0.00793966 Ca2+ + 0.00793966 Sulfate + 0.00180606 Stearoyllipoteichoic acid (n=24), linked, D-alanine substituted => 41.257 ADP + 0.00793966 Dimethylbenzimidazole + 0.00793966 Cobinamide + 0.00722423 Peptidoglycan polymer (n-1 subunits) + 0.00793966 apo-ACP + Biomass + 45.354 H2O + 0.184893 PPi + 41.2491 Phosphate